Linoleate metabolism in Homo sapiens
Subsystem of Model Exported from COBRA Toolbox (Bhagyasri20/Bhagya-sri_projects), a genome-scale metabolic model of Homo sapiens. It holds 3 reactions and 29 genes.

reaction | equation | compartment | EC | gene rule | PMID
Microsomal Epoxide Hydrolase | H2O + 9,10-Epoxyoctadecenoic acid (9(10)-EpOME) <-> 9,10-Hydroxyoctadec-12(Z)-Enoate | cytoplasm | 3.3.2.9 | EPHX2 | 10933884
Unspecific Monooxygenase | Oxygen + H+ + NADPH + Linoleate -> H2O + NADP+ + (9Z)-12,13-Epoxyoctadecenoic acid (12(13)-EpOME) | cytoplasm | 1.14.14.1 | CYP3A43 or CYP2D6 or CYP3A5 or CYP2C18 or CYP2E1 or CYP2J2 or CYP19A1 or CYP1B1 or CYP2C9 or CYP2C8 or CYP1A1 or CYP1A2 or CYP4B1 or CYP2U1 or CYP3A4 or CYP3A7 or CYP2C19 or CYP2S1 or CYP4F11 or CYP4Z1 or CYP4F12 or CYP4X1 or CYP4F8 or CYP2B6 or CYP2F1 or CYP2A13 or CYP2A7 or CYP2A6 | -
Microsomal Epoxide Hydrolase | H2O + (9Z)-12,13-Epoxyoctadecenoic acid (12(13)-EpOME) <-> 12,13-Hydroxyoctadec-9(Z)-Enoate | cytoplasm | 3.3.2.9 | EPHX2 | 10933884

Genes: EPHX2, CYP3A43, CYP2D6, CYP3A5, CYP2C18, CYP2E1, CYP2J2, CYP19A1, CYP1B1, CYP2C9, CYP2C8, CYP1A1, CYP1A2, CYP4B1, CYP2U1, CYP3A4, CYP3A7, CYP2C19, CYP2S1, CYP4F11, CYP4Z1, CYP4F12, CYP4X1, CYP4F8, CYP2B6, CYP2F1, CYP2A13, CYP2A7, CYP2A6